One subsystem of AGORA2 Bacillus thuringiensis serovar thuringiensis str T01001, a genome-scale metabolic model of Bacillus thuringiensis serovar thuringiensis str T01001, version 2.01: 39 reactions and 61 genes.

reaction | equation | compartment | EC | gene rule | PMID
5-deoxyadenosine nuclosidase | 5-Deoxyadenosine + H2O -> 5-deoxyribose + Adenine | cytosol | - | - | -
acetylornithine transaminase | N(2)-acetyl-L-ornithine + 2-Oxoglutarate <-> 2-acetamido-5-oxopentanoate + L-glutamate | cytosol | 2.6.1.11 | 527025.3.5799_7.peg | -
glutamate 5-kinase | ATP + L-glutamate -> ADP + L-Glutamate 5-phosphate | cytosol | 2.7.2.11 | 527025.3.4660.peg | -
Glutamate-5-semialdehyde dehydrogenase, reversible | L-Glutamate 5-phosphate + H+ + NADPH <-> L-Glutamate 5-semialdehyde + NADP+ + phosphate | cytosol | 1.2.1.41 | 527025.3.4661.peg | -
ornithine transacetylase | N(2)-acetyl-L-ornithine + L-glutamate <-> N-acetyl-L-glutamate(2-) + Ornithine | cytosol | 2.3.1.35 | 527025.3.3980_17.peg | -
acetylglutamate kinase | N-acetyl-L-glutamate(2-) + ATP -> N-acetyl-L-gamma-glutamyl phosphate(3-) + ADP | cytosol | 2.7.2.8 | 527025.3.5800_19_1.peg | -
putative succinylornthine synthesis (hypothetical reaction) | Ornithine + Succinate -> H2O + N2-Succinyl-L-ornithine | cytosol | - | - | -
ornithine cyclodeaminase | Ornithine -> Ammonium + L-proline | cytosol | 4.3.1.12 | 527025.3.1501.peg or 527025.3.2349.peg | -
L-ProlineNADP+ 5-oxidoreductase | NADP+ + L-proline <-> 1-Pyrroline-5-carboxylate + 2 H+ + NADPH | cytosol | 1.5.1.2 | 527025.3.peg.4195 or 527025.3.peg.4659 or 527025.3.peg.4751 or 527025.3.peg.5795 | -
L-Proline,2-oxoglutarate:oxygen oxidoreductase (4-hydroxylating) | 2-Oxoglutarate + O2 + L-proline -> trans-4-hydroxy-L-proline + CO2 + Succinate | cytosol | 1.14.11.2 | g.2101.peg.5986 | -
trans-4-Hydroxy-L-proline 2-epimerase | trans-4-hydroxy-L-proline <-> cis-4-Hydroxy-D-proline | cytosol | 5.1.1.8 | g.2101.peg.3208 | -
cis-4-Hydroxy-D-proline:oxygen oxidoreductase (deaminating) | cis-4-Hydroxy-D-proline + O2 -> 1-Pyrroline-4-hydroxy-2-carboxylate + Hydrogen peroxide + H+ | cytosol | 1.4.3.3 | g.2101.peg.3248 | -
1-Pyrroline-4-hydroxy-2-carboxylate aminohydrolase (decyclizing) | 1-Pyrroline-4-hydroxy-2-carboxylate + H2O + H+ <-> 2,5-Dioxopentanoate + Ammonium | cytosol | 3.5.4.22 | g.2101.peg.3814 or (g.2101.peg.5459 or g.2101.peg.4543) | -
Proline dehydrogenase (trans-4-Hydroxy-L-proline) | trans-4-hydroxy-L-proline + FAD <-> L-1-Pyrroline-3-hydroxy-5-carboxylate + FADH2 + H+ | cytosol | 1.5.99.8 | g.2101.peg.2410 or g.2101.peg.1112 | -
L-ProlineNAD+ 5-Oxidoreductase | NAD+ + L-proline -> 1-Pyrroline-5-carboxylate + 2 H+ + NADH | cytosol | 1.5.1.2, 1.5.99.8 | g.2101.peg.3237 or g.2101.peg.4704 or g.2101.peg.5282 or g.2101.peg.4284 | -
Proline Dehydrogenase | FAD + L-proline -> 1-Pyrroline-5-carboxylate + FADH2 + H+ | cytosol | 1.5.-.-, 1.5.99.8 | g.2101.peg.1112 or g.2101.peg.2410 | -
proline racemase | L-proline <-> D-proline | cytosol | 5.1.1.4 | g.2101.peg.3208 | -
ornithine transaminase | 2-Oxoglutarate + Ornithine -> L-Glutamate 5-semialdehyde + L-glutamate | cytosol | 2.6.1.13 | g.2101.peg.1589 | -
Adenosylmethionine Decarboxylase | S-Adenosyl-L-methionine + H+ <-> S-Adenosylmethioninamine + CO2 | cytosol | 4.1.1.50 | g.2101.peg.5310 or g.2101.peg.4141 | -
allophanate hydrolase | Allophanate + H2O + 3 H+ -> 2 CO2 + 2 Ammonium | cytosol | 3.5.1.54 | g.2101.peg.4766 and g.2101.peg.4638 | -
Arginine deiminase | L-arginine + H2O -> L-citrulline + Ammonium | cytosol | 3.5.3.6 | g.2101.peg.6126 or g.2101.peg.6126 | -
arginine decarboxylase | L-arginine + H+ -> agmatinium(2+) + CO2 | cytosol | 4.1.1.19 | g.2101.peg.5118 or g.2101.peg.490 | -
Agmantine deiminase | agmatinium(2+) + H2O -> N-Carbamoylputrescine + Ammonium | cytosol | 3.5.3.12 | g.2101.peg.4714 or g.2101.peg.633 or g.2101.peg.4249 | -
agmatinase | agmatinium(2+) + H2O -> Putrescine + Urea | cytosol | 3.5.3.11 | g.2101.peg.6020 | -
Carbamate kinase | ATP + CO2 + Ammonium -> ADP + Carbamoyl phosphate + 2 H+ | cytosol | - | g.2101.peg.6044 | -
N-acetylornithine carbamoyltransferase | N(2)-acetyl-L-ornithine + Carbamoyl phosphate -> N-Acetyl-L-citrulline + phosphate | cytosol | 2.1.3.9 | 527025.3.peg.1028 or 527025.3.peg.5803 or 527025.3.peg.925 | -
L-Erythro-4-Hydroxyglutamate:2-Oxoglutarate Aminotransferase | 2-Oxoglutarate + erythro-4-hydroxy-L-glutamate(1-) -> 4-hydroxy-2-oxoglutarate(2-) + L-glutamate | cytosol | 2.6.1.1 | g.2101.peg.3018 or g.2101.peg.2038 or g.2101.peg.3761 or g.2101.peg.1292 or g.2101.peg.1203 or g.2101.peg.1770 or g.2101.peg.641 or g.2101.peg.3025 or g.2101.peg.4772 or g.2101.peg.2403 or g.2101.peg.4093 or g.2101.peg.3819 | -
gamma-glutamyl-gamma aminobutyric acid dehydrogenase | gamma-glutamyl-gamma-butyraldehyde + H2O + NADP+ <-> gamma-glutamyl-gamma aminobutyric acid + 2 H+ + NADPH | cytosol | 1.2.1.- | g.2101.peg.4059 or g.2101.peg.3432 | -
Gamma-glutamyl-gamma aminobutyric acid dehydrogenase, NAD | gamma-glutamyl-gamma-butyraldehyde + H2O + NAD+ <-> gamma-glutamyl-gamma aminobutyric acid + 2 H+ + NADH | cytosol | 1.2.1.- | g.2101.peg.3432 or g.2101.peg.4059 | -
methylthioadenosine nucleosidase | 5-Methylthioadenosine + H2O -> 5-Methylthio-D-ribose + Adenine | cytosol | 3.2.2.16 | g.2101.peg.5544 and g.2101.peg.5544 | -
5-methylthioribose kinase | 5-Methylthio-D-ribose + ATP -> 5-Methylthio-5-deoxy-D-ribose 1-phosphate + ADP + H+ | cytosol | 2.7.1.100 | g.2101.peg.5043 or g.2101.peg.6399 | -
5-Methylthioribose-1-Phosphate Isomerase | 5-Methylthio-5-deoxy-D-ribose 1-phosphate <-> 5-Methylthio-5-deoxy-D-ribulose 1-phosphate | cytosol | 5.3.1.23 | g.2101.peg.5152 or g.2101.peg.6455 | -
5-Methylthio-5-Deoxy-D-Ribulose 1-Phosphate Dehydratase | 5-Methylthio-5-deoxy-D-ribulose 1-phosphate -> 2,3-diketo-5-methylthio-1-phosphopentane + H2O | cytosol | 4.2.1.109 | g.2101.peg.5094 | -
Nitric Oxide Synthase (Intermediate Forming) | L-arginine + H+ + NADPH + O2 -> H2O + NADP+ + N-(omega)-Hydroxyarginine | cytosol | 1.14.13.39 | g.2101.peg.6424 | -
N-(omega)-Hydroxyarginine,NADPH:oxygen oxidoreductase (nitric-oxide-forming) | NADPH + 2 N-(omega)-Hydroxyarginine + 2 O2 -> 2 L-citrulline + 2 H2O + H+ + NADP+ + 2 Nitric oxide | cytosol | 1.14.13.165 | g.2101.peg.6424 | -
Succinylarginine dihydrolase | 2 H2O + 2 H+ + N2-Succinyl-L-arginine -> CO2 + 2 Ammonium + N2-Succinyl-L-ornithine | cytosol | 2.6.1.69 | g.2101.peg.6126 | -
Spermidine acetyltransferase | Acetyl-CoA + Spermidine -> N(1)-acetylspermidinium(2+) + CoA + H+ | cytosol | 2.3.1.57 | g.2101.peg.4362 | -
Spermidine acetyltransferase (N8) | Acetyl-CoA + Spermidine -> CoA + H+ + N(8)-acetylspermidinium(2+) | cytosol | 2.3.1.57, 2.6.1.29 | g.2101.peg.4362 | -
N-succinyl-L-citrulline desuccinylase (spontaneous) | H2O + N-succinyl-L-citrulline -> L-citrulline + H+ + Succinate | cytosol | - | - | -

Subsystem: Arginine and proline metabolism